One subsystem of 382_genome (pavan-kumar-s/community_modelling), a genome-scale metabolic model of an organism or community that the file does not name: 16 reactions and 2 genes.

- H2O + CELB → 2 beta-D-Glucose in the cytosol. cellobiose glucohydrolase (EC 3.2.1.21), encoded by NODE_1_756644_754461.
- H2O + CELB → 2 D-Glucose in the cytosol. cellobiose glucohydrolase (EC 3.2.1.21), encoded by NODE_1_756644_754461.
- H2O + alpha-Methyl-D-glucoside ⇌ D-Glucose + Methanol in the cytosol. beta-glucosidase (methyl-alpha-D-glucoside) (EC 3.2.1.21), encoded by NODE_1_756644_754461.
- H2O + beta-Methylglucoside ⇌ D-Glucose + Methanol in the cytosol. beta-glucosidase (EC 3.2.1.21), encoded by NODE_1_756644_754461.
- H2O + beta-D-Glucosyl-2-coumarinate → D-Glucose + 2-Coumarinate in the cytosol. beta-D-Glucosyl-2-coumarinate glucohydrolase (EC 3.2.1.21), encoded by NODE_1_756644_754461.
- H2O + D-Glucoside → D-Glucose + ROH in the cytosol. D-Glucoside glucohydrolase (EC 3.2.1.21), encoded by NODE_1_756644_754461.
- H2O + Cyanoglycoside → D-Glucose + Cyanohydrin in the cytosol. Cyanoglycoside glucohydrolase (EC 3.2.1.21), encoded by NODE_1_756644_754461.
- Cyanohydrin ⇌ HCN + Ketone in the cytosol. Cyanohydrin ketone-lyase (EC 4.1.2.10), encoded by NODE_1_3632940_3631276.
- H2O + beta-Cellobiose → 2 beta-D-Glucose in the cytosol. cellobiose glucohydrolase (EC 3.2.1.21), encoded by NODE_1_756644_754461.
- H2O + alpha-Cellobiose → 2 ALPHA-D-GLUCOSE in the cytosol. cellobiose glucohydrolase (EC 3.2.1.21), encoded by NODE_1_756644_754461.
- H2O + Cyanoglycoside → beta-D-Glucose + Cyanohydrin in the cytosol. Cyanoglycoside glucohydrolase (EC 3.2.1.21), encoded by NODE_1_756644_754461.
- H2O + Cyanoglycoside → Cyanohydrin + ALPHA-D-GLUCOSE in the cytosol. Cyanoglycoside glucohydrolase (EC 3.2.1.21), encoded by NODE_1_756644_754461.
- H2O + beta-D-Glucosyl-2-coumarinate → beta-D-Glucose + 2-Coumarinate in the cytosol. beta-D-Glucosyl-2-coumarinate glucohydrolase (EC 3.2.1.21), encoded by NODE_1_756644_754461.
- H2O + beta-D-Glucosyl-2-coumarinate → 2-Coumarinate + ALPHA-D-GLUCOSE in the cytosol. beta-D-Glucosyl-2-coumarinate glucohydrolase (EC 3.2.1.21), encoded by NODE_1_756644_754461.
- H2O + Cellulose → beta-D-Glucose in the cytosol. 1,4-beta-D-Glucan glucohydrolase (EC 3.2.1.21), encoded by NODE_1_756644_754461.
- 499 H2O + Cellulose-e0 → 500 D-Glucose in the extracellular space. Extracellular cellulose degradation (EC 3.2.1.21), encoded by NODE_1_756644_754461.

Genes: NODE_1_756644_754461, NODE_1_3632940_3631276

Subsystem: linamarin degradation